A KEGG organism pathway
Organism: Serratia sp. FGI94 (Prokaryotes > Bacteria > Enterobacteria > Serratia)
Derived from the reference map by orthology, which does not show that the pathway is active here.

Reaction sequence 1
(1) Phosphoenolpyruvate + D-Erythrose 4-phosphate => 2-Dehydro-3-deoxy-D-arabino-heptonate 7-phosphate. Phosphoenolpyruvate + D-Erythrose 4-phosphate + H2O <=> 2-Dehydro-3-deoxy-D-arabino-heptonate 7-phosphate + Orthophosphate (R01826, EC 2.5.1.54). Catalysed by 3-deoxy-7-phosphoheptulonate synthase: D781_0839, D781_1217, D781_2019.
(2) 2-Dehydro-3-deoxy-D-arabino-heptonate 7-phosphate => 3-Dehydroquinate. 2-Dehydro-3-deoxy-D-arabino-heptonate 7-phosphate <=> 3-Dehydroquinate + Orthophosphate (R03083, EC 4.2.3.4). Catalysed by 3-dehydroquinate synthase: D781_4324.
(3) 3-Dehydroquinate <=> 3-Dehydroshikimate. 3-Dehydroquinate <=> 3-Dehydroshikimate + H2O (R03084, EC 4.2.1.10). Catalysed by 3-dehydroquinate dehydratase II: D781_1921, D781_4148.
(4) 3-Dehydroshikimate <=> Shikimate. Shikimate + NADP+ <=> 3-Dehydroshikimate + NADPH + H+ (R02413, EC 1.1.1.25). Catalysed by shikimate dehydrogenase: D781_3969, D781_4231.
(5) Shikimate => Shikimate 3-phosphate. ATP + Shikimate <=> ADP + Shikimate 3-phosphate (R02412, EC 2.7.1.71). Catalysed by shikimate kinase: D781_0956, D781_4325.
(6) Shikimate 3-phosphate <=> 5-O-(1-Carboxyvinyl)-3-phosphoshikimate. Phosphoenolpyruvate + Shikimate 3-phosphate <=> Orthophosphate + 5-O-(1-Carboxyvinyl)-3-phosphoshikimate (R03460, EC 2.5.1.19). Catalysed by 3-phosphoshikimate 1-carboxyvinyltransferase: D781_1613.
(7) 5-O-(1-Carboxyvinyl)-3-phosphoshikimate => Chorismate. 5-O-(1-Carboxyvinyl)-3-phosphoshikimate <=> Chorismate + Orthophosphate (R01714, EC 4.2.3.5). Catalysed by chorismate synthase: D781_3161.

Reaction sequence 2
(1) Chorismate => Anthranilate. Chorismate + Ammonia <=> Anthranilate + Pyruvate + H2O (R00985, EC 4.1.3.27). Catalysed by anthranilate synthase component I: D781_2417; anthranilate synthase component II: D781_2418. Alternatively: Chorismate + L-Glutamine <=> Anthranilate + Pyruvate + L-Glutamate (R00986, EC 4.1.3.27). Catalysed by anthranilate synthase component I: D781_2417; anthranilate synthase component II: D781_2418.
(2) Anthranilate <=> N-(5-Phospho-D-ribosyl)anthranilate. N-(5-Phospho-D-ribosyl)anthranilate + Diphosphate <=> Anthranilate + 5-Phospho-alpha-D-ribose 1-diphosphate (R01073, EC 2.4.2.18). Catalysed by anthranilate phosphoribosyltransferase: D781_2419.
(3) N-(5-Phospho-D-ribosyl)anthranilate <=> 1-(2-Carboxyphenylamino)-1-deoxy-D-ribulose 5-phosphate (R03509, EC 5.3.1.24). Catalysed by indole-3-glycerol phosphate synthase / phosphoribosylanthranilate isomerase: D781_2420.
(4) 1-(2-Carboxyphenylamino)-1-deoxy-D-ribulose 5-phosphate <=> Indoleglycerol phosphate. 1-(2-Carboxyphenylamino)-1-deoxy-D-ribulose 5-phosphate <=> Indoleglycerol phosphate + CO2 + H2O (R03508, EC 4.1.1.48). Catalysed by indole-3-glycerol phosphate synthase / phosphoribosylanthranilate isomerase: D781_2420.
(5) Indoleglycerol phosphate <=> L-Tryptophan. L-Serine + Indoleglycerol phosphate <=> L-Tryptophan + D-Glyceraldehyde 3-phosphate + H2O (R02722, EC 4.2.1.20). Catalysed by tryptophan synthase alpha chain: D781_2422; tryptophan synthase beta chain: D781_2421.

Reaction sequence 3
(1) Chorismate <=> Prephenate (R01715, EC 5.4.99.5). Catalysed by chorismate mutase: D781_1900; chorismate mutase / prephenate dehydratase: D781_0841; chorismate mutase / prephenate dehydrogenase: D781_0840.
(2) Prephenate => Phenylpyruvate. Prephenate <=> Phenylpyruvate + H2O + CO2 (R01373, EC 4.2.1.51, 4.2.1.91). Catalysed by cyclohexadienyl dehydratase: D781_4181; chorismate mutase / prephenate dehydratase: D781_0841.
(3) Phenylpyruvate <=> L-Phenylalanine. L-Phenylalanine + 2-Oxoglutarate <=> Phenylpyruvate + L-Glutamate (R00694, EC 2.6.1.1, 2.6.1.57, 2.6.1.9). Catalysed by aspartate aminotransferase: D781_1635; histidinol-phosphate aminotransferase: D781_1521, D781_2185; aromatic-amino-acid transaminase: D781_4179.

Reaction sequence 4
(1) Chorismate <=> Prephenate. Reaction R01715 (D781_1900, D781_0841, D781_0840), as in step 1 of reaction sequence 3.
(2) Prephenate <=> 3-(4-Hydroxyphenyl)pyruvate. Prephenate + NAD+ <=> 3-(4-Hydroxyphenyl)pyruvate + CO2 + NADH + H+ (R01728, EC 1.3.1.12). Catalysed by chorismate mutase / prephenate dehydrogenase: D781_0840.
(3) 3-(4-Hydroxyphenyl)pyruvate <=> L-Tyrosine. L-Tyrosine + 2-Oxoglutarate <=> 3-(4-Hydroxyphenyl)pyruvate + L-Glutamate (R00734, EC 2.6.1.1, 2.6.1.57, 2.6.1.9). Catalysed by aspartate aminotransferase: D781_1635; histidinol-phosphate aminotransferase: D781_1521, D781_2185; aromatic-amino-acid transaminase: D781_4179.

Further reactions
Prephenate => L-Arogenate. Oxaloacetate + L-Arogenate <=> L-Aspartate + Prephenate (R01731, EC 2.6.1.57). Catalysed by aromatic-amino-acid transaminase: D781_4179.
L-Arogenate => L-Phenylalanine. L-Arogenate <=> L-Phenylalanine + H2O + CO2 (R00691, EC 4.2.1.51, 4.2.1.91). Catalysed by cyclohexadienyl dehydratase: D781_4181; chorismate mutase / prephenate dehydratase: D781_0841.
Shikimate <=> 3-Dehydroshikimate. Shikimate + PQQ <=> 3-Dehydroshikimate + PQQH2 (R02415, EC 1.1.5.8). Catalysed by quinate dehydrogenase (quinone): D781_1610, D781_2268.
Indoleglycerol phosphate <=> Indole. Indoleglycerol phosphate <=> Indole + D-Glyceraldehyde 3-phosphate (R02340, EC 4.2.1.20). Catalysed by tryptophan synthase alpha chain: D781_2422; tryptophan synthase beta chain: D781_2421.
Indole => L-Tryptophan. L-Serine + Indole <=> L-Tryptophan + H2O (R00674, EC 4.2.1.20). Catalysed by tryptophan synthase alpha chain: D781_2422; tryptophan synthase beta chain: D781_2421.
Quinate <=> 3-Dehydroquinate. Quinate + PQQ <=> PQQH2 + 3-Dehydroquinate (R01873, EC 1.1.5.8). Catalysed by quinate dehydrogenase (quinone): D781_1610, D781_2268.

Compounds on the reference map, across all species
Phosphoenolpyruvate; L-Tryptophan; L-Phenylalanine; L-Tyrosine; Anthranilate; 5-Phospho-alpha-D-ribose 1-diphosphate; Phenylpyruvate; 3,4-Dihydroxybenzoate; Chorismate; Prephenate; D-Erythrose 4-phosphate; Quinate; D-Fructose 1,6-bisphosphate; L-Aspartate 4-semialdehyde; Indole; Shikimate; 3-Hydroxybenzoate; L-Arogenate; 3-Dehydroquinate; D-Fructose 1-phosphate; 3-(4-Hydroxyphenyl)pyruvate; 5-O-(1-Carboxyvinyl)-3-phosphoshikimate; 1-(2-Carboxyphenylamino)-1-deoxy-D-ribulose 5-phosphate; 3-Dehydroshikimate; Shikimate 3-phosphate; Indoleglycerol phosphate; N-(5-Phospho-D-ribosyl)anthranilate; 2-Dehydro-3-deoxy-D-arabino-heptonate 7-phosphate; 6-Deoxy-5-ketofructose 1-phosphate; 2-Amino-3,7-dideoxy-D-threo-hept-6-ulosonic acid; L-Homophenylalanine; 2-Oxo-4-phenylbutyric acid; 2-Benzylmalic acid; 3-Benzylmalic acid; (4R,5R)-4,5-Dihydroxycyclohexa-1(6),2-diene-1-carboxylate

This pathway is Phenylalanine, tyrosine and tryptophan biosynthesis - Serratia sp. FGI94.
KEGG pathway smaf00400
Class: Metabolism > Amino acid metabolism

Modules complete in this genome
Shikimate pathway, phosphoenolpyruvate + erythrose-4P => chorismate (M00022)
Tryptophan biosynthesis, chorismate => tryptophan (M00023)
Phenylalanine biosynthesis, chorismate => phenylpyruvate => phenylalanine (M00024)
Tyrosine biosynthesis, chorismate => HPP => tyrosine (M00025)

Related pathways
Glycolysis / Gluconeogenesis; Pentose phosphate pathway; Ubiquinone and other terpenoid-quinone biosynthesis; Tyrosine metabolism; Phenylalanine metabolism; Benzoate degradation; Tryptophan metabolism; Staurosporine biosynthesis; Carbon fixation by Calvin cycle; Folate biosynthesis; Biosynthesis of siderophore group nonribosomal peptides
